# Cardiolipin Biosynthesis CL(a-15:0/18:2(9Z,11Z)/19:0/20:0) (SMP0241971)

Organism: Homo sapiens
Category: Metabolite Pathway / Metabolic

## Reactions among these elements
1. Dihydroxyacetone phosphate + NADH => Glycerol 3-phosphate + NAD; catalyst: Glycerol-3-phosphate dehydrogenase [NAD(+)], cytoplasmic (GPD1)

## Proteins
Glycerol-3-phosphate dehydrogenase [NAD(+)], cytoplasmic (GPD1, P21695); 1-Acyl-sn-glycerol-3-phosphate acyltransferase epsilon (AGPAT5, Q9NUQ2); Phosphatidate cytidylyltransferase 2 (CDS2, O95674); CDP-diacylglycerol--glycerol-3-phosphate 3-phosphatidyltransferase, mitochondrial (PGS1, Q32NB8); Phosphatidylglycerophosphatase and protein-tyrosine phosphatase 1 (PTPMT1, Q8WUK0); Cardiolipin synthase (CRLS1, Q9UJA2); Glycerol-3-phosphate acyltransferase

## Genes in the diagram
GPAM

## Metabolites
(9Z,11Z)-Octadecadienoyl-CoA; Anteisopentadecanoyl-CoA; CDP-DG(a-15:0/18:2(9Z,11Z)); Coenzyme A; Cytidine monophosphate; Cytidine triphosphate; Dihydroxyacetone phosphate; Glycerol 3-phosphate; Hydrogen Ion; NAD; NADH; PG(16:0/16:0); Phosphate; Pyrophosphate; Water

## Summary
Cardiolipin (CL) is an important component of the inner mitochondrial membrane where it constitutes about 20% of the total lipid composition. It is essential for the optimal function of numerous enzymes that are involved in mitochondrial energy metabolism (Wikipedia). Cardiolipin biosynthesis occurs mainly in the mitochondria, but there also exists an alternative synthesis route for CDP-diacylglycerol that takes place in the endoplasmic reticulum. This second route may supplement this pathway. All membrane-localized enzymes are coloured dark green in the image. First, dihydroxyacetone phosphate (or glycerone phosphate) from glycolysis is used by the cytosolic enzyme glycerol-3-phosphate dehydrogenase [NAD(+)] to synthesize sn-glycerol 3-phosphate. Second, the mitochondrial outer membrane enzyme glycerol-3-phosphate acyltransferase esterifies an acyl-group to the sn-1 position of sn-glycerol 3-phosphate to form 1-acyl-sn-glycerol 3-phosphate (lysophosphatidic acid or LPA). Third, the enzyme 1-acyl-sn-glycerol-3-phosphate acyltransferase converts LPA into phosphatidic acid (PA or 1,2-diacyl-sn-glycerol 3-phosphate) by esterifying an acyl-group to the sn-2 position of the glycerol backbone. PA is then transferred to the inner mitochondrial membrane to continue cardiolipin synthesis. Fourth, magnesium-dependent phosphatidate cytidylyltransferase catalyzes the conversion of PA into CDP-diacylglycerol. Fifth, CDP-diacylglycerol--glycerol-3-phosphate 3-phosphatidyltransferase synthesizes phosphatidylglycerophosphate (PGP). Sixth, phosphatidylglycerophosphatase and protein-tyrosine phosphatase dephosphorylates PGP to form phosphatidylglycerol (PG). Last, cardiolipin synthase catalyzes the synthesis of cardiolipin by transferring a phosphatidyl group from a second CDP-diacylglycerol to PG. It requires a divalent metal cation cofactor.

## References
PMID 16678169, PMID 21173190, PMID 22409430, PMID 16460752, PMID 24549054, PMID 7772607, PMID 14702039, PMID 17974005